Benzoate degradation in Clostridium merdae
Subsystem of 1958780.3 (emmamglass/ProbioticsAndWomensHealth), a genome-scale metabolic model of Clostridium merdae. It holds 6 reactions and 10 genes.
The model file names no subsystems; reactions are grouped by the subsystem or pathway that their identifiers have in BiGG, VMH, KEGG or MetaCyc, so a group may be only a fragment of its pathway.
The model names genes by KEGG entries, such as mca:MCA0351. These are probably homologs, not this organism's own genes.

reaction | equation | compartment | EC | gene rule | PMID
4-Carboxymuconolactone carboxy-lyase | 4-Carboxymuconolactone + H+ → 3-oxoadipate-enol-lactone + CO2 | cytosol | 4.1.1.44 | mca:MCA0351 or hyf:DTO96_101387 or vbc:C5Q97_18630 | -
4-Hydroxy-4-Methyl-2-Oxoglutarate Pyruvate-Lyase (Pyruvate-Forming) | Parapyruvate ⇌ 2 Pyruvate | cytosol | 4.1.3.17 | cpau:EHF44_18865 or cbol:CGC65_19435 | -
4-Carboxy-4-Hydroxy-2-Oxoadipate Oxaloacetate-Lyase (Pyruvate-Forming) | 4-Carboxy-4-hydroxy-2-oxoadipate ⇌ Pyruvate + Oxaloacetate | cytosol | 4.1.3.17 | cpau:EHF44_18865 or cbol:CGC65_19435 | -
2-Pyrone-4,6-dicarboxylate lactonohydrolase | 2-Pyrone-4,6-dicarboxylate + H2O ⇌ 4-Carboxy-2-hydroxyhexa-2,4-dienedioate + H+ | cytosol | 3.1.1.57 | shum:STHU_14070 or gmr:GmarT_08140 | -
Glutaconyl Coenzyme A Decarboxylase | Glutaconyl-1-CoA + H+ → CO2 + Crotonyl-CoA | cytosol | 4.1.1.70, 7.2.4.e | capr:EQM14_12255 | -
(S)-3-Hydroxybutanoyl-CoA:NADP+ oxidoreductase | NADPH + H+ + Acetoacetyl-CoA ⇌ (S)-3-Hydroxybutyryl-CoA + NADP | cytosol | 1.1.1.157 | arf:AR1Y2_2237 or efal:FH779_08220 | -

Genes: mca:MCA0351, hyf:DTO96_101387, vbc:C5Q97_18630, cpau:EHF44_18865, cbol:CGC65_19435, shum:STHU_14070, gmr:GmarT_08140, capr:EQM14_12255, arf:AR1Y2_2237, efal:FH779_08220